# De Novo Triacylglycerol Biosynthesis TG(18:0/18:2(9Z,12Z)/20:4(8Z,11Z,14Z,17Z)) (SMP0089894, PW090914)

Organism: Rattus norvegicus
Category: Metabolic
Propagated by homology from PW019471

## Description
A triglyceride (TG, triacylglycerol, TAG, or triacylglyceride) is an ester derived from glycerol and three fatty acids. Triglycerides are the main constituents of body fat in humans and other animals, as well as vegetable fat. They are also present in the blood to enable the bidirectional transference of adipose fat and blood glucose from the liver, and are a major component of human skin oils (Wikipedia). De novo biosynthesis of triglycerides is also known as the phosphatidic acid pathway, and it is mainly associated with the liver and adipose tissue. All membrane-localized enzymes are coloured dark green in the image. First, dihydroxyacetone phosphate (or glycerone phosphate) from glycolysis is used by the cytosolic enzyme glycerol-3-phosphate dehydrogenase [NAD(+)] to synthesize sn-glycerol 3-phosphate. Second, the mitochondrial outer membrane enzyme glycerol-3-phosphate acyltransferase esterifies an acyl-group to the sn-1 position of sn-glycerol 3-phosphate to form 1-acyl-sn-glycerol 3-phosphate (lysophosphatidic acid or LPA). The next three steps are localized to the endoplasmic reticulum membrane. The enzyme 1-acyl-sn-glycerol-3-phosphate acyltransferase converts LPA into phosphatidic acid (1,2-diacyl-sn-glycerol 3-phosphate) by esterifying an acyl-group to the sn-2 position of the glycerol backbone. Next, magnesium-dependent phosphatidate phosphatase catalyzes the conversion of phosphatidic acid into diacylglycerol. Last, the enzyme diacylglycerol O-acyltransferase synthesizes triacylglycerol from diacylglycerol and a fatty acyl-CoA.

## Reactions
1. NADH + Dihydroxyacetone phosphate + Hydrogen Ion => NAD + Glycerol 3-phosphate; enzyme: Glycerol-3-phosphate dehydrogenase [NAD(+)], cytoplasmic (Gpd1l)
2. Stearoyl-CoA + Glycerol 3-phosphate => Coenzyme A + LPA(18:0/0:0); enzyme: Glycerol-3-phosphate acyltransferase 2, mitochondrial (Gpat2)
3. Transport: LPA(18:0/0:0) [Mitochondrial Outer Membrane] => LPA(18:0/0:0) [Endoplasmic Reticulum Membrane]
4. Linoleoyl-CoA + LPA(18:0/0:0) => Coenzyme A + PA(18:0/18:2(9Z,12Z)); enzyme: 1-acylglycerol-3-phosphate O-acyltransferase 1
5. Water + PA(18:0/18:2(9Z,12Z)) => DG(18:0/18:2(9Z,12Z)/0:0) + Phosphate; enzyme: Lipin 2
6. DG(18:0/18:2(9Z,12Z)/0:0) + Eicosatetraenoyl-CoA => Coenzyme A + TG(18:0/18:2(9Z,12Z)/20:4(8Z,11Z,14Z,17Z)); enzyme: Diacylglycerol O-acyltransferase (Dgat1)

## Linked pathways
Glycolysis via Dihydroxyacetone phosphate

## Proteins
Glycerol-3-phosphate dehydrogenase [NAD(+)] (Gpd1l, D3ZAP9); Glycerol-3-phosphate acyltransferase 2, mitochondrial (Gpat2, D3ZI76); 1-acylglycerol-3-phosphate O-acyltransferase 1; Lipin 2; Diacylglycerol O-acyltransferase 1 (Dgat1, Q9ERM3)

## Metabolites
Coenzyme A; DG(18:0/18:2(9Z,12Z)/0:0); Dihydroxyacetone phosphate; Eicosatetraenoyl-CoA; Glycerol 3-phosphate; Hydrogen Ion; LPA(18:0/0:0); Linoleoyl-CoA; NAD; NADH; PA(18:0/18:2(9Z,12Z)); Phosphate; Stearoyl-CoA; TG(18:0/18:2(9Z,12Z)/20:4(8Z,11Z,14Z,17Z)); Water